myb71 (jotech/gapseq): type I lipoteichoic acid biosynthesis (S. aureus)
Organism: an organism or community that the file does not name
17 reactions and 2 genes.

- UTP + Glucose-1-phosphate ⇌ PPi + UDP-glucose in the cytosol. UTP:alpha-D-glucose-1-phosphate uridylyltransferase (EC 2.7.7.64, 2.7.7.9), encoded by MYb71_2_537.
- CTP + 1,2-diacyl-sn-glycerol 3-phosphate ⇌ PPi + H+ + CDP-diacylglycerol in the cytosol. CTP:phosphatidate cytidyltransferase (EC 2.7.7.41), encoded by MYb71_1_1483.
- UTP + beta-L-Arabinose 1-phosphate ⇌ PPi + UDP-L-arabinose in the cytosol. UTP:beta-L-arabinose-1-phosphate uridylyltransferase (EC 2.7.7.64, 2.7.7.9), encoded by MYb71_2_537.
- CTP + 1,2-didodecanoyl-sn-glycerol 3-phosphate → PPi + H+ + CDP-1,2-didodecanoylglycerol in the cytosol. CDP-diacylglycerol synthetase (n-C12:0) (EC 2.7.7.41), encoded by MYb71_1_1483.
- CTP + 1,2-ditetradecanoyl-sn-glycerol 3-phosphate → PPi + H+ + CDP-1,2-ditetradecanoylglycerol in the cytosol. CDP-diacylglycerol synthetase (n-C14:0) (EC 2.7.7.41), encoded by MYb71_1_1483.
- CTP + 1,2-ditetradec-7-enoyl-sn-glycerol 3-phosphate → PPi + H+ + CDP-1,2-ditetradec-7-enoylglycerol in the cytosol. CDP-diacylglycerol synthetase (n-C14:1) (EC 2.7.7.41), encoded by MYb71_1_1483.
- CTP + 1,2-dihexadecanoyl-sn-glycerol 3-phosphate → PPi + H+ + CDP-1,2-dihexadecanoylglycerol in the cytosol. CDP-diacylglycerol synthetase (n-C16:0) (EC 2.7.7.41), encoded by MYb71_1_1483.
- CTP + 1,2-dihexadec-9-enoyl-sn-glycerol 3-phosphate → PPi + H+ + CDP-1,2-dihexadec-9-enoylglycerol in the cytosol. CDP-diacylglycerol synthetase (n-C16:1) (EC 2.7.7.41), encoded by MYb71_1_1483.
- CTP + 1,2-dioctadecanoyl-sn-glycerol 3-phosphate → PPi + H+ + CDP-1,2-dioctadecanoylglycerol in the cytosol. CDP-diacylglycerol synthetase (n-C18:0) (EC 2.7.7.41), encoded by MYb71_1_1483.
- CTP + 1,2-dioctadec-11-enoyl-sn-glycerol 3-phosphate → PPi + H+ + CDP-1,2-dioctadec-11-enoylglycerol in the cytosol. CDP-diacylglycerol synthetase (n-C18:1) (EC 2.7.7.41), encoded by MYb71_1_1483.
- CTP + 1,2-diisoheptadecanoyl-sn-glycerol 3-phosphate ⇌ PPi + H+ + CDP-1,2-diisoheptadecanoylglycerol in the cytosol. isoheptadecanoyl-phosphatidate cytidylyltransferase (EC 2.7.7.41), encoded by MYb71_1_1483.
- CTP + 1,2-dianteisoheptadecanoyl-sn-glycerol 3-phosphate ⇌ PPi + H+ + CDP-1,2-dianteisoheptadecanoylglycerol in the cytosol. anteisoheptadecanoyl-phosphatidate cytidylyltransferase (EC 2.7.7.41), encoded by MYb71_1_1483.
- CTP + 1,2-diisotetradecanoyl-sn-glycerol 3-phosphate ⇌ PPi + H+ + CDP-1,2-diisotetradecanoylglycerol in the cytosol. isotetradecanoyl-phosphatidate cytidylyltransferase (EC 2.7.7.41), encoded by MYb71_1_1483.
- CTP + 1,2-diisopentadecanoyl-sn-glycerol 3-phosphate ⇌ PPi + H+ + CDP-1,2-diisopentadecanoylglycerol in the cytosol. isopentadecanoyl-phosphatidate cytidylyltransferase (EC 2.7.7.41), encoded by MYb71_1_1483.
- CTP + 1,2-dianteisopentadecanoyl-sn-glycerol 3-phosphate ⇌ PPi + H+ + CDP-1,2-dianteisopentadecanoylglycerol in the cytosol. anteisopentadecanoyl-phosphatidate cytidylyltransferase (EC 2.7.7.41), encoded by MYb71_1_1483.
- CTP + 1,2-diisohexadecanoyl-sn-glycerol 3-phosphate ⇌ PPi + H+ + CDP-1,2-diisohexadecanoylglycerol in the cytosol. isohexadecanoyl-phosphatidate cytidylyltransferase (EC 2.7.7.41), encoded by MYb71_1_1483.
- CTP + 2-O-(3’-hydroxy)geranyl-3-O-geranyl-sn-glycerol → PPi + CDP-2-O-(3’-hydroxy)geranyl-3-O-geranyl-sn-glycerol in the cytosol. CDP-2-O-(3'-hydroxy)geranyl-3-O-geranyl-sn-glycerol synthase (EC 2.7.7.41), encoded by MYb71_1_1483.

Genes: MYb71_2_537, MYb71_1_1483